One subsystem of Path2Models BMID000000141547, a genome-scale metabolic model of Bacillus subtilis subsp. subtilis str. RO-NN-1: 2 reactions and 3 genes.
The model assigns no subsystems; reactions are grouped by the KEGG pathway of their KEGG reaction, so a group may be only a fragment of its pathway. Arrows are two-way because the pipeline did not curate directions.

- H2O + penicillin ⇌ penicilloic acid in the intracellular. Penicillin hydrolase (EC 3.5.2.6), encoded by I33_0246 or I33_2109.
- H(+) + deacetylcephalosporin C(1-) + acetate ⇌ cephalosporin C(1-) + H2O in the intracellular. Cephalosporin-C acetylhdrolase (EC 3.1.1.41), encoded by I33_0363.

Subsystem: Penicillin and cephalosporin biosynthesis